nodulatedPlant (diCenzo-Lab/011_2023_Soybean_FBA): bja00680
Organism: an organism or community that the file does not name
18 reactions and 58 genes.
The model file names no subsystems; reactions are grouped by the subsystem or pathway that their identifiers have in BiGG, VMH, KEGG or MetaCyc, so a group may be only a fragment of its pathway.

1. Bacteroid_ACKr
   Bacteroid_ac + Bacteroid_atp → Bacteroid_actp + Bacteroid_adp  (cytosol)
   Genes: Bacteroid_bll2517 or Bacteroid_blr3458

2. Bacteroid_PTAr
   Bacteroid_accoa + Bacteroid_pi ⇌ Bacteroid_actp + Bacteroid_coa  (cytosol)
   Genes: Bacteroid_blr3457

3. Bacteroid_ACS
   Bacteroid_ac + Bacteroid_atp + Bacteroid_coa → Bacteroid_accoa + Bacteroid_amp + Bacteroid_ppi  (cytosol)
   Genes: Bacteroid_bll0975 or Bacteroid_bll7367 or Bacteroid_blr0107 or Bacteroid_blr0573 or Bacteroid_blr3958

4. Bacteroid_CAT2
   Bacteroid_h2o2 + Bacteroid_meoh → Bacteroid_fald + 2 Bacteroid_h2o  (cytosol)
   Genes: Bacteroid_blr0778 and (Bacteroid_bll0292 or Bacteroid_blr6251)

5. Bacteroid_FALGTHLs
   Bacteroid_fald + Bacteroid_gthrd ⇌ Bacteroid_hmgth  (cytosol)
   Genes: Bacteroid_blr6216

6. Bacteroid_FALDH2
   Bacteroid_hmgth + Bacteroid_nad ⇌ Bacteroid_Sfglutth + Bacteroid_h + Bacteroid_nadh  (cytosol)
   Genes: Bacteroid_bll7898 or Bacteroid_bll7981 or Bacteroid_blr6215

7. Bacteroid_SFGTHi
   Bacteroid_Sfglutth + Bacteroid_h2o → Bacteroid_for + Bacteroid_gthrd + Bacteroid_h  (cytosol)
   Genes: Bacteroid_blr6186

8. Bacteroid_FDH
   Bacteroid_for + Bacteroid_nad ⇌ Bacteroid_co2 + Bacteroid_nadh  (cytosol)
   Genes: (Bacteroid_bll3136 or Bacteroid_bll5478 or Bacteroid_blr2317) and (Bacteroid_bll3137 or Bacteroid_bll5476) and (Bacteroid_bll3138 or Bacteroid_bll5475) and Bacteroid_blr2316 and Bacteroid_bsl3134

9. Bacteroid_COOR
   Bacteroid_acceptor + Bacteroid_co + Bacteroid_h2o ⇌ Bacteroid_co2 + Bacteroid_donorh2  (cytosol)
   Genes: (Bacteroid_bll3376 or Bacteroid_bll5665 or Bacteroid_bll6238 or Bacteroid_blr0335 or Bacteroid_blr3352) and (Bacteroid_bll3968 or Bacteroid_bll5914 or Bacteroid_bll6237 or Bacteroid_bll7271 or Bacteroid_blr0336 or Bacteroid_blr3350) and (Bacteroid_bll5664 or Bacteroid_bll6239 or Bacteroid_blr0337 or Bacteroid_blr3351)

10. Bacteroid_MTHFR3
   Bacteroid_5mthf + Bacteroid_nadp ⇌ 2 Bacteroid_h + Bacteroid_mlthf + Bacteroid_nadph  (cytosol)
   Genes: Bacteroid_bll1419

11. Bacteroid_ENO
   Bacteroid_2pg ⇌ Bacteroid_h2o + Bacteroid_pep  (cytosol)
   Genes: Bacteroid_bll4794

12. Bacteroid_PPS
   Bacteroid_atp + Bacteroid_h2o + Bacteroid_pyr → Bacteroid_amp + 2 Bacteroid_h + Bacteroid_pep + Bacteroid_pi  (cytosol)
   Genes: Bacteroid_blr4655

13. Bacteroid_PSP_L
   Bacteroid_h2o + Bacteroid_pser__L → Bacteroid_pi + Bacteroid_ser__L  (cytosol)
   Genes: Bacteroid_blr6505

14. Bacteroid_SGLYAT
   Bacteroid_glx + Bacteroid_ser__L ⇌ Bacteroid_gly + Bacteroid_hpyr  (cytosol)
   Genes: Bacteroid_bll6037 or Bacteroid_bll6039 or Bacteroid_blr0373

15. Bacteroid_FDXNH
   2 Bacteroid_MNXM169 + 2 Bacteroid_MNXM1 → 2 Bacteroid_MNXM178 + 2 Bacteroid_MNXM195  (extracellular space)
   Genes: Bacteroid_bll6944

16. Bacteroid_PGM
   Bacteroid_2pg ⇌ Bacteroid_3pg  (cytosol)
   Genes: Bacteroid_blr0686

17. Bacteroid_PGCDr
   Bacteroid_3pg + Bacteroid_nad → Bacteroid_3php + Bacteroid_h + Bacteroid_nadh  (cytosol)
   Genes: Bacteroid_bll2918 or Bacteroid_bll6549 or Bacteroid_bll6814 or Bacteroid_bll7401 or Bacteroid_bll7965 or Bacteroid_blr3173 or Bacteroid_blr4558 or Bacteroid_blr7063

18. Bacteroid_PSERTr
   Bacteroid_3php + Bacteroid_glu__L ⇌ Bacteroid_akg + Bacteroid_pser__L  (cytosol)
   Genes: Bacteroid_bll7402

Genes: Bacteroid_bll2517, Bacteroid_blr3458, Bacteroid_bll0975, Bacteroid_bll7367, Bacteroid_blr0107, Bacteroid_blr0573, Bacteroid_blr3958, Bacteroid_blr0778, Bacteroid_bll0292, Bacteroid_blr6251, Bacteroid_bll3376, Bacteroid_bll5665, Bacteroid_bll6238, Bacteroid_blr0335, Bacteroid_blr3352, Bacteroid_bll3968, Bacteroid_bll5914, Bacteroid_bll6237, Bacteroid_bll7271, Bacteroid_blr0336, Bacteroid_blr3350, Bacteroid_bll5664, Bacteroid_bll6239, Bacteroid_blr0337, Bacteroid_blr3351, Bacteroid_bll4794, Bacteroid_bll7898, Bacteroid_bll7981, Bacteroid_blr6215, Bacteroid_blr6216, Bacteroid_bll3136, Bacteroid_bll5478, Bacteroid_blr2317, Bacteroid_bll3137, Bacteroid_bll5476, Bacteroid_bll3138, Bacteroid_bll5475, Bacteroid_blr2316, Bacteroid_bsl3134, Bacteroid_bll6944, Bacteroid_bll1419, Bacteroid_bll2918, Bacteroid_bll6549, Bacteroid_bll6814, Bacteroid_bll7401, Bacteroid_bll7965, Bacteroid_blr3173, Bacteroid_blr4558, Bacteroid_blr7063, Bacteroid_blr0686, Bacteroid_blr4655, Bacteroid_bll7402, Bacteroid_blr6505, Bacteroid_blr3457, Bacteroid_blr6186, Bacteroid_bll6037, Bacteroid_bll6039, Bacteroid_blr0373